Cysteine and methionine metabolism in Bacteroides thetaiotaomicron (metagenomic species pangenome msp_0011)
Subsystem of Gut microbiome atlas model msp_0011, a genome-scale metabolic model of Bacteroides thetaiotaomicron (metagenomic species pangenome msp_0011). It holds 29 reactions.
The model file names no subsystems; reactions are grouped by the subsystem or pathway that their identifiers have in BiGG, VMH, KEGG or MetaCyc, so a group may be only a fragment of its pathway.

- Acetyl-CoA + L-Serine → CoA + O-Acetyl-L-serine in the cytosol. serine O-acetyltransferase (EC 2.3.1.30), no gene assigned.
- H2S + O-Acetyl-L-serine → Acetate + H+ + L-Cysteine in the cytosol. O3-Acetyl-L-serine acetate-lyase (adding hydrogen sulfide) (EC 2.5.1.47, 2.5.1.65, 4.2.99.8), no gene assigned.
- L-Cysteine + O-Acetyl-L-homoserine ⇌ Acetate + Cystathionine in the cytosol. O-Acetyl-L-homoserine succinate-lyase (adding cysteine) (EC 2.5.1.49, 4.2.99.9), no gene assigned.
- H2O + L-Cysteine → NH3 + Pyruvate + H2S in the cytosol. L-Cysteine L-homocysteine-lyase (deaminating) (EC 4.1.99.1, 4.4.1.1, 4.4.1.8), no gene assigned.
- H2O + L-Cystine ⇌ NH3 + Pyruvate + Thiocysteine in the cytosol. L-Cystine Lysteine-lyase (deaminating) (EC 4.4.1.1, 4.4.1.8), no gene assigned.
- H2S + O-Acetyl-L-homoserine → Acetate + H+ + Homocysteine in the cytosol. O-Acetyl-L-homoserine acetate-lyase (adding methanethiol) (EC 2.5.1.49, 4.2.99.8, 4.2.99.10), no gene assigned.
- Adenosine + Homocysteine → H2O + S-Adenosyl-homocysteine in the cytosol. S-Adenosyl-L-homocysteine hydrolase (EC 3.3.1.1), no gene assigned.
- H2O + S-Adenosyl-homocysteine ⇌ Adenine + S-Ribosylhomocysteine in the cytosol. S-Adenosyl-L-homocysteine homocysteinylribohydrolase (EC 3.2.2.9), no gene assigned.
- H2O + 5-Methylthioadenosine ⇌ Adenine + 5-Methylthio-D-ribose in the cytosol. Methylthioadenosine methylthioribohydrolase (EC 3.2.2.16, 3.2.2.9), no gene assigned.
- Phosphate + H+ + 5-Methylthioadenosine ⇌ Adenine + methylthioribose-1-phosphate in the cytosol. 5'-Methylthioadenosine:orthophosphate (EC 2.4.2.28), no gene assigned.
- S-Adenosyl-L-methionine + Homocysteine → S-Adenosyl-homocysteine + L-Methionine + H+ in the cytosol. S-Adenosyl-L-methionine:L-homocysteine S-methyltransferase (EC 2.1.1.10), no gene assigned.
- H2O + ATP + L-Methionine ⇌ Phosphate + PPi + S-Adenosyl-L-methionine in the cytosol. ATP:L-methione S-adenosyltransferase (EC 2.5.1.6), no gene assigned.
- S-Adenosyl-L-methionine + DNA cytosine → S-Adenosyl-homocysteine + H+ + DNA 5-methylcytosine in the cytosol. S-Adenosyl-L-methionine:DNA (cytosine-5-)-methyltransferase (EC 2.1.1.37), no gene assigned.
- H2O + L-Methionine ⇌ NH3 + 2-Oxobutyrate + MTTL in the cytosol. L-Methionine methanethiol-lyase (deaminating) (EC 4.4.1.11), no gene assigned.
- L-Glutamate + 4-methylthio 2-oxobutyrate ⇌ 2-Oxoglutarate + L-Methionine in the cytosol. 2-keto-4-methylthiobutyrate transamination (EC 2.6.1.5, 2.6.1.57), no gene assigned.
- 2-Oxoglutarate + L-Cysteine ⇌ L-Glutamate + Mercaptopyruvate in the cytosol. L-Cysteine:2-oxoglutarate aminotransferase (EC 2.6.1.3, 2.6.1.1), no gene assigned.
- 2-Oxoglutarate + L-Cysteate ⇌ L-Glutamate + 3-Sulfopyruvate in the cytosol. L-Cysteate:2-oxoglutarate aminotransferase (EC 2.6.1.1), no gene assigned.
- L-Glutamate + 3-Sulfinopyruvate → 2-Oxoglutarate + 3-Sulfinoalanine in the cytosol. 3-Sulfino-L-alanine:2-oxoglutarate aminotransferase (EC 2.6.1.1), no gene assigned.
- H+ + 3-Sulfinoalanine ⇌ L-Alanine + Sulfur dioxide in the cytosol. 3-Sulfino-L-alanine 4-carboxy-lyase (EC 4.1.1.12), no gene assigned.
- NADH + H+ + 3-Sulfopyruvate → NAD + (S)-3-Sulfolactate in the cytosol. (R)-2-Hydroxyacid:NAD+ oxidoreductase (EC 1.1.1.272), no gene assigned.
- Sulfite + Mercaptopyruvate → Pyruvate + H+ + H2S2O3 in the cytosol. 3-Mercaptopyruvate:cyanide sulfurtransferase (EC 2.8.1.2), no gene assigned.
- H2S2O3 + O-Acetyl-L-homoserine + trdrd → Acetate + Sulfite + Homocysteine + trdox in the cytosol. O-Acetyl-L-homoserine acetate-lyase (adding methanethiol) (EC 2.5.1.49), no gene assigned.
- 5-Methyltetrahydrofolate + Homocysteine → L-Methionine + Tetrahydrofolate in the cytosol. 5-Methyltetrahydrofolate:L-homocysteine S-methyltransferase (EC 2.1.1.13, 2.1.1.14), no gene assigned.
- H2S + O-Succinyl-L-homoserine → Succinate + H+ + Homocysteine in the cytosol. O-Succinyl-L-homoserine succinate-lyase (adding cysteine) (EC 2.5.1.48, 4.2.99.9, 2.5.1.-), no gene assigned.
- L-Serine ⇌ H2O + Dehydroalanine in the cytosol. L-Serine hydro-lyase (deaminating) (EC 4.3.1.17), no gene assigned.
- Acetyl-CoA + L-Homoserine → CoA + O-Acetyl-L-homoserine in the cytosol. Acetyl-CoA:L-homoserine O-acetyltransferase (EC 2.3.1.31), no gene assigned.
- Succinyl-CoA + L-Homoserine → CoA + O-Succinyl-L-homoserine in the cytosol. Succinyl-CoA:L-homoserine O-succinyltransferase (EC 2.3.1.46), no gene assigned.
- H2O + O-Succinyl-L-homoserine → NH3 + Succinate + H+ + 2-Oxobutyrate in the cytosol. O-Succinyl-L-homoserine succinate-lyase (adding cysteine) (EC 2.5.1.48, 4.2.99.9), no gene assigned.
- L-Methionine S-oxide + trdrd → H2O + L-Methionine + trdox in the cytosol. L-methionine:oxidized-thioredoxin S-oxidoreductase (EC 1.8.4.13, 1.8.4.14), no gene assigned.